Atrazine degradation in Arcobacter butzleri 7h1h
Subsystem of AGORA2 Arcobacter butzleri 7h1h, a genome-scale metabolic model of Arcobacter butzleri 7h1h, version 2.01. It holds 4 reactions and 3 genes.

1. biuret amidohydrolase (BUAMDH)
   Biuret + Water <-> Allophanate + Ammonium  (cytosol)
   Genes: WP_020848285.1 or A7H1H_RS08115

2. Biuret amidohydrolase (BURTADH)
   Biuret + Water + proton <-> Carbon dioxide + Ammonium + Urea  (cytosol)
   Genes: A7H1H_RS08115 or WP_020848285.1

3. 4-(Ethylamino)-2-hydroxy-6-(isopropylamino)-1,3,5-triazine ethylaminohydrolase (EAHTZNEAH)
   Water + proton + Hydroxyatrazine <-> Ethylamine + N-Isopropylammelide  (cytosol)
   Genes: WP_020847361.1

4. 4-(Ethylamino)-2-hydroxy-6-(isopropylamino)-1,3,5-triazine ethylaminohydrolase (ETHAHISATEAH)
   2-Chloro-4-hydroxy-6-amino-1,3,5-triazine + Water <-> Hydrochloric Acid + Ammelide  (cytosol)
   Genes: WP_020847361.1